One subsystem of EcuniculiGBM1 (maureencarey/paradigm), a genome-scale metabolic model of an organism or community that the file does not name: 3 reactions and 1 gene.
The model file names no subsystems; reactions are grouped by the subsystem or pathway that their identifiers have in BiGG, VMH, KEGG or MetaCyc, so a group may be only a fragment of its pathway.

1. Palmitoyl-CoA:retinol O-acyltransferase (cis-retinol), EC 2.3.1.76
   Palmitoyl-CoA (n-C16:0CoA) + 11-cis-Retinol -> Coenzyme A + 11-cis-Retinyl palmitate  (cytoplasm)
   Genes: ECU10_0300-t26_1-p1

2. Acetyl-CoA:retinol O-acyltransferase
   Acetyl-CoA + All-trans-Retinol -> Coenzyme A + All-trans-Retinyl acetate  (cytoplasm)
   Genes: ECU10_0300-t26_1-p1

3. Palmitoyl-CoA:retinol O-acyltransferase (trans-retinol), EC 2.3.1.76
   Palmitoyl-CoA (n-C16:0CoA) + All-trans-Retinol -> Coenzyme A + All-trans-Retinyl palmitate  (cytoplasm)
   Genes: ECU10_0300-t26_1-p1

Subsystem: Retinol metabolism